Cofactor and Prosthetic Group Biosynthesis in Mycobacterium sinensis
Subsystem of KBase model GCF_000214155.1, a genome-scale metabolic model of Mycobacterium sinensis. It holds 5 reactions and 10 genes.
The model file names no subsystems; reactions are grouped by the subsystem or pathway that their identifiers have in BiGG, VMH, KEGG or MetaCyc, so a group may be only a fragment of its pathway.

reaction | equation | compartment | EC | gene rule | PMID
rxn08180_c0: Biotin synthase | S-Adenosyl-L-methionine + S + Dethiobiotin => L-Methionine + H+ + BIOT + 5'-Deoxyadenosine | cytosol | 2.8.1.6 | JDM601_RS10875 | -
rxn05293_c0: 2C-methyl-D-erythritol 2,4 cyclodiphosphate dehydratase | NADH + H+ + 2-C-methyl-D-erythritol2-4-cyclodiphosphate => H2O + NAD + 1-Hydroxy-2-methyl-2-butenyl 4-diphosphate | cytosol | - | JDM601_RS13015 | -
rxn10094_c0: S-adenosylmethione:2-demethylmenaquinone methyltransferase | S-Adenosyl-L-methionine + 2-Demethylmenaquinone 8 => S-Adenosyl-homocysteine + H+ + Menaquinone 8 | cytosol | - | JDM601_RS07855 | -
rxn04046_c0: Cobalt-precorrin-2 C(20)-methyltransferase | S-Adenosyl-L-methionine + 2 H+ + Cobalt-precorrin 2 <=> S-Adenosyl-homocysteine + Cobalt-precorrin 3 | cytosol | 2.1.1.151 | JDM601_RS15870 | -
rxn09310_c0: thiazole phosphate synthesis | ATP + L-Tyrosine + L-Cysteine + 1-deoxy-D-xylulose5-phosphate => H2O + CO2 + PPi + AMP + L-Alanine + 2 H+ + 4-Methyl-5--2-phosphoethyl-thiazole + 4-Hydroxy-benzylalcohol | cytosol | - | JDM601_RS20370 and JDM601_RS19870 and JDM601_RS01930 and JDM601_RS14685 and JDM601_RS01935 and JDM601_RS13790 | -

Genes: JDM601_RS10875, JDM601_RS13015, JDM601_RS07855, JDM601_RS20370, JDM601_RS19870, JDM601_RS01930, JDM601_RS14685, JDM601_RS01935, JDM601_RS13790, JDM601_RS15870